Nitrogen metabolism in Faecalibacterium prausnitzii L2-6
Subsystem of Path2Models BMID000000142573, a genome-scale metabolic model of Faecalibacterium prausnitzii L2-6. It holds 6 reactions and 9 genes.
The model assigns no subsystems; reactions are grouped by the KEGG pathway of their KEGG reaction, so a group may be only a fragment of its pathway. Arrows are two-way because the pipeline did not curate directions.

1. L-Glutamate:ammonia ligase (ADP-forming), EC 6.3.1.2
   H(+) + L-glutamine zwitterion + ADP + phosphate ⇌ NH4(+) + ATP + L-glutamate  (intracellular)
   Genes: FP2_01720 or FP2_01730

2. L-Glutamate:NADP+ oxidoreductase (transaminating), EC 1.4.1.13
   H(+) + 2-oxoglutarate + L-glutamine zwitterion + NADPH ⇌ NADP(+) + 2 L-glutamate  (intracellular)
   Genes: FP2_14600 or FP2_19270 or FP2_21000 or FP2_11280 or FP2_19300 or FP2_30810

3. L-glutamate:NAD+ oxidoreductase (transaminating), EC 1.4.1.14
   H(+) + NADH(2-) + 2-oxoglutarate + L-glutamine zwitterion ⇌ NAD(+) + 2 L-glutamate  (intracellular)
   Genes: FP2_14600 or FP2_19270 or FP2_21000 or FP2_11280 or FP2_19300 or FP2_30810

4. L-Glutamate:NADP+ oxidoreductase (deaminating), EC 1.4.1.13, 1.4.1.2, 1.4.1.3, 1.4.1.4
   H2O + NADP(+) + L-glutamate ⇌ H(+) + NH4(+) + 2-oxoglutarate + NADPH  (intracellular)
   Genes: FP2_19300 or FP2_11280 or FP2_14600 or FP2_19270 or FP2_21000

5. L-glutamate:NAD+ oxidoreductase (deaminating), EC 1.4.1.2, 1.4.1.3, 1.4.1.4
   H2O + NAD(+) + L-glutamate ⇌ H(+) + NADH(2-) + NH4(+) + 2-oxoglutarate  (intracellular)
   Genes: FP2_19300 or FP2_11280 or FP2_14600 or FP2_19270 or FP2_21000

6. carbonate hydro-lyase (carbon-dioxide-forming), EC 1.6.5.4, 4.2.1.1
   H(+) + bicarbonate ⇌ CO(2) + H2O  (intracellular)
   Genes: FP2_25430

Genes: FP2_14600, FP2_19270, FP2_21000, FP2_11280, FP2_19300, FP2_30810, FP2_01720, FP2_01730, FP2_25430